Metabolic pathways - Rhizobium etli bv. mimosae IE4771 (part 3 of 10)
KEGG pathway rei01100
Organism: Rhizobium etli bv. mimosae IE4771 (Prokaryotes > Bacteria > Alphaproteobacteria > Rhizobium)
Projected from a reference pathway through KEGG orthologs, so not all of it need apply to this organism.

Histidine degradation, histidine => N-formiminoglutamate => glutamate (module M00045, complete in this genome)
2) Urocanate <=> 4-Imidazolone-5-propanoate. 4-Imidazolone-5-propanoate <=> Urocanate + H2O (R02914, EC 4.2.1.49). Catalysed by urocanate hydratase: hutU-1 (IE4771_CH00384), hutU-2 (IE4771_PC00070).
3) 4-Imidazolone-5-propanoate <=> N-Formimino-L-glutamate. 4-Imidazolone-5-propanoate + H2O <=> N-Formimino-L-glutamate (R02288, EC 3.5.2.7). Catalysed by imidazolonepropionase: hutI (IE4771_PC00073).
4) N-Formimino-L-glutamate <=> N-Formyl-L-glutamate. N-Formimino-L-glutamate + H2O <=> N-Formyl-L-glutamate + Ammonia (R02286, EC 3.5.3.13). Catalysed by formimidoylglutamate deiminase: hutF (IE4771_PC00074).
5) N-Formyl-L-glutamate <=> L-Glutamate. N-Formyl-L-glutamate + H2O <=> Formate + L-Glutamate (R00525, EC 3.5.1.68). Catalysed by N-formylglutamate deformylase: hutG (IE4771_PC00071).

NAD biosynthesis, aspartate => quinolinate => NAD (module M00115, complete in this genome)
1) L-Aspartate <=> Iminoaspartate. L-Aspartate + Oxygen <=> Iminoaspartate + Hydrogen peroxide (R00481, EC 1.4.3.16). Catalysed by L-aspartate oxidase: nadB (IE4771_PC00412).
2) Iminoaspartate <=> Quinolinate. Quinolinate + 2 H2O + Orthophosphate <=> Iminoaspartate + Glycerone phosphate (R04292, EC 2.5.1.72). Catalysed by quinolinate synthase: nadA (IE4771_PC00413).
3) Quinolinate <=> Nicotinate D-ribonucleotide. Nicotinate D-ribonucleotide + Diphosphate + CO2 <=> Quinolinate + 5-Phospho-alpha-D-ribose 1-diphosphate (R03348, EC 2.4.2.19). Catalysed by nicotinate-nucleotide pyrophosphorylase (carboxylating): nadC (IE4771_PC00411).
4) Nicotinate D-ribonucleotide <=> Deamino-NAD+. ATP + Nicotinate D-ribonucleotide <=> Diphosphate + Deamino-NAD+ (R03005, EC 2.7.7.18). Catalysed by nicotinate-nucleotide adenylyltransferase: nadD (IE4771_CH04406).
5) Deamino-NAD+ <=> NAD+. ATP + Deamino-NAD+ + Ammonia <=> AMP + Diphosphate + NAD+ (R00189, EC 6.3.1.5). Catalysed by NAD+ synthase: nadE-1 (IE4771_CH01268), nadE-2 (IE4771_CH02496).

Coenzyme A biosynthesis, pantothenate => CoA (module M00120, complete in this genome)
1) Pantothenate <=> D-4'-Phosphopantothenate. ATP + Pantothenate <=> ADP + D-4'-Phosphopantothenate (R03018, EC 2.7.1.33). Catalysed by type I pantothenate kinase: coaA (IE4771_CH00040).
2) D-4'-Phosphopantothenate <=> (R)-4'-Phosphopantothenoyl-L-cysteine. CTP + D-4'-Phosphopantothenate + L-Cysteine <=> CMP + Diphosphate + (R)-4'-Phosphopantothenoyl-L-cysteine (R04231, EC 6.3.2.5). Catalysed by phosphopantothenoylcysteine decarboxylase / phosphopantothenate---cysteine ligase: coaBC (IE4771_CH00378).
3) (R)-4'-Phosphopantothenoyl-L-cysteine <=> Pantetheine 4'-phosphate. (R)-4'-Phosphopantothenoyl-L-cysteine <=> Pantetheine 4'-phosphate + CO2 (R03269, EC 4.1.1.36). Catalysed by phosphopantothenoylcysteine decarboxylase / phosphopantothenate---cysteine ligase: coaBC.
4) Pantetheine 4'-phosphate <=> Dephospho-CoA. ATP + Pantetheine 4'-phosphate <=> Diphosphate + Dephospho-CoA (R03035, EC 2.7.7.3). Catalysed by pantetheine-phosphate adenylyltransferase: coaD (IE4771_CH02214).
5) Dephospho-CoA <=> CoA. ATP + Dephospho-CoA <=> ADP + CoA (R00130, EC 2.7.1.24). Catalysed by dephospho-CoA kinase: coaE (IE4771_CH00004).

Galactonate degradation, De Ley-Doudoroff pathway, galactonate => glycerate-3P (module M00552, complete in this genome)
1) D-Galactonate <=> 2-Dehydro-3-deoxy-D-galactonate. D-Galactonate <=> 2-Dehydro-3-deoxy-D-galactonate + H2O (R03033, EC 4.2.1.6). Catalysed by galactonate dehydratase: dgoD (IE4771_CH04025), IE4771_PD00122, IE4771_PD00128.
2) 2-Dehydro-3-deoxy-D-galactonate <=> 2-Dehydro-3-deoxy-6-phospho-D-galactonate. ATP + 2-Dehydro-3-deoxy-D-galactonate <=> ADP + 2-Dehydro-3-deoxy-6-phospho-D-galactonate (R03387, EC 2.7.1.58). Catalysed by 2-dehydro-3-deoxygalactonokinase: dgoK (IE4771_CH00892).
3) 2-Dehydro-3-deoxy-6-phospho-D-galactonate <=> D-Glyceraldehyde 3-phosphate. 2-Dehydro-3-deoxy-6-phospho-D-galactonate <=> Pyruvate + D-Glyceraldehyde 3-phosphate (R01064, EC 4.1.2.21). Catalysed by 2-dehydro-3-deoxyphosphogalactonate aldolase: dgoA (IE4771_CH00891).
4) D-Glyceraldehyde 3-phosphate <=> 3-Phospho-D-glyceroyl phosphate. Reaction R01061 (gap), as in step 5 of module M00003.
5) 3-Phospho-D-glyceroyl phosphate <=> 3-Phospho-D-glycerate. Reaction R01512 (pgk), as in step 4 of module M00003.

Molybdenum cofactor biosynthesis, GTP => molybdenum cofactor (module M00880, complete in this genome)
1) GTP <=> (8S)-3',8-Cyclo-7,8-dihydroguanosine 5'-triphosphate. GTP + S-Adenosyl-L-methionine + Reduced acceptor <=> (8S)-3',8-Cyclo-7,8-dihydroguanosine 5'-triphosphate + 5'-Deoxyadenosine + L-Methionine + Acceptor (R09394, EC 4.1.99.22). Catalysed by GTP 3',8-cyclase: moaA-1 (IE4771_CH02522), moaA-2 (IE4771_PB00054).
2) (8S)-3',8-Cyclo-7,8-dihydroguanosine 5'-triphosphate <=> Precursor Z. (8S)-3',8-Cyclo-7,8-dihydroguanosine 5'-triphosphate + H2O <=> Precursor Z + Diphosphate (R11372, EC 4.6.1.17). Catalysed by cyclic pyranopterin monophosphate synthase: moaC (IE4771_CH02278).
3) Precursor Z <=> Molybdopterin. Precursor Z + 2 Thiocarboxy-[sulfur-carrier protein] <=> Molybdopterin + 2 Sulfur-carrier protein (R09395, EC 2.8.1.12). Catalysed by molybdopterin synthase catalytic subunit: moaE (IE4771_CH01529).
4) Molybdopterin <=> Adenylated molybdopterin. ATP + Molybdopterin <=> Diphosphate + Adenylated molybdopterin (R09726, EC 2.7.7.75). Catalysed by molybdopterin adenylyltransferase: moaB (IE4771_CH00912).
5) Adenylated molybdopterin <=> Molybdoenzyme molybdenum cofactor. Adenylated molybdopterin + Molybdate <=> Molybdoenzyme molybdenum cofactor + AMP + H2O (R09735, EC 2.10.1.1). Catalysed by molybdopterin molybdotransferase: moeA (IE4771_CH02279).

Adenine ribonucleotide biosynthesis, IMP => ADP,ATP (module M00049, complete in this genome)
1) IMP <=> N6-(1,2-Dicarboxyethyl)-AMP. GTP + IMP + L-Aspartate <=> GDP + Orthophosphate + N6-(1,2-Dicarboxyethyl)-AMP (R01135, EC 6.3.4.4). Catalysed by adenylosuccinate synthase: purA (IE4771_CH03616), IE4771_CH04253.
2) N6-(1,2-Dicarboxyethyl)-AMP <=> AMP. N6-(1,2-Dicarboxyethyl)-AMP <=> Fumarate + AMP (R01083, EC 4.3.2.2). Catalysed by adenylosuccinate lyase: purB.
3) AMP <=> ADP. ATP + AMP <=> 2 ADP (R00127, EC 2.7.4.3). Catalysed by adenylate kinase: adk-1 (IE4771_CH01761), adk-2 (IE4771_PA00067), IE4771_PB00022.
4) ADP <=> ATP. ATP + NDP <=> ADP + Nucleoside triphosphate (R00331, EC 2.7.4.6). Catalysed by nucleoside-diphosphate kinase: ndk.

C1-unit interconversion, prokaryotes (module M00140, complete in this genome)
1) Tetrahydrofolate <=> 5,10-Methylenetetrahydrofolate. 5,10-Methylenetetrahydrofolate + Glycine + H2O <=> Tetrahydrofolate + L-Serine (R00945, EC 2.1.2.1). Catalysed by glycine hydroxymethyltransferase: glyA-1 (IE4771_CH01563), glyA-2 (IE4771_CH02104).
2) 5,10-Methylenetetrahydrofolate <=> 5,10-Methenyltetrahydrofolate. 5,10-Methylenetetrahydrofolate + NADP+ <=> 5,10-Methenyltetrahydrofolate + NADPH (R01220, EC 1.5.1.5). Catalysed by methylenetetrahydrofolate dehydrogenase (NADP+) / methenyltetrahydrofolate cyclohydrolase: folD-1 (IE4771_CH00748), folD-2 (IE4771_CH02105).
3) 5,10-Methenyltetrahydrofolate <=> 10-Formyltetrahydrofolate. 5,10-Methenyltetrahydrofolate + H2O <=> 10-Formyltetrahydrofolate + H+ (R01655, EC 3.5.4.9). Catalysed by methylenetetrahydrofolate dehydrogenase (NADP+) / methenyltetrahydrofolate cyclohydrolase: folD-1, folD-2.
4) 10-Formyltetrahydrofolate <=> Tetrahydrofolate. Tetrahydrofolate + Formate + ATP <=> ADP + Orthophosphate + 10-Formyltetrahydrofolate (R00943, EC 6.3.4.3). Catalysed by formate--tetrahydrofolate ligase: fhs (IE4771_CH03336).

Glycine cleavage system (module M00621, complete in this genome)
1) Glycine + Lipoylprotein <=> [Protein]-S8-aminomethyldihydrolipoyllysine + CO2 (R03425, EC 1.4.4.2). Catalysed by glycine cleavage system P protein (glycine dehydrogenase): gcvP (IE4771_CH02384).
2) [Protein]-S8-aminomethyldihydrolipoyllysine + Tetrahydrofolate <=> Dihydrolipoylprotein + 5,10-Methylenetetrahydrofolate + Ammonia (R04125, EC 2.1.2.10). Catalysed by glycine cleavage system T protein (aminomethyltransferase): gcvT (IE4771_CH02382).
3) Dihydrolipoylprotein <=> Lipoylprotein. Dihydrolipoylprotein + NAD+ <=> Lipoylprotein + NADH + H+ (R03815, EC 1.8.1.4). Catalysed by dihydrolipoyl dehydrogenase: lpdA, IE4771_CH04207, lpdV.
4) From the substrate of step 2: Glycine + Tetrahydrofolate <=> Ammonia + 5,10-Methylenetetrahydrofolate. Glycine + Tetrahydrofolate + NAD+ <=> 5,10-Methylenetetrahydrofolate + Ammonia + CO2 + NADH + H+ (R01221, EC 1.4.1.27). Catalysed by glycine cleavage system P protein (glycine dehydrogenase): gcvP; dihydrolipoyl dehydrogenase: lpdA, IE4771_CH04207, lpdV; glycine cleavage system T protein (aminomethyltransferase): gcvT; glycine cleavage system H protein: gcvH (IE4771_CH02383).

Leucine biosynthesis, 2-oxoisovalerate => 2-oxoisocaproate (module M00432, complete in this genome)
1) 3-Methyl-2-oxobutanoic acid + Acetyl-CoA <=> alpha-Isopropylmalate. alpha-Isopropylmalate + CoA <=> Acetyl-CoA + 3-Methyl-2-oxobutanoic acid + H2O (R01213, EC 2.3.3.13). Catalysed by 2-isopropylmalate synthase: IE4771_CH01481, leuA (IE4771_CH03321).
2) alpha-Isopropylmalate => (2R,3S)-3-Isopropylmalate. alpha-Isopropylmalate <=> 2-Isopropylmaleate + H2O (R03968, EC 4.2.1.33). Catalysed by 3-isopropylmalate/(R)-2-methylmalate dehydratase large subunit: leuC (IE4771_CH04299); 3-isopropylmalate/(R)-2-methylmalate dehydratase small subunit: leuD (IE4771_CH04428). Then: (2R,3S)-3-Isopropylmalate <=> 2-Isopropylmaleate + H2O (R04001, EC 4.2.1.33). Catalysed by 3-isopropylmalate/(R)-2-methylmalate dehydratase large subunit: leuC; 3-isopropylmalate/(R)-2-methylmalate dehydratase small subunit: leuD.
3) (2R,3S)-3-Isopropylmalate <=> 4-Methyl-2-oxopentanoate. (2R,3S)-3-Isopropylmalate + NAD+ <=> (2S)-2-Isopropyl-3-oxosuccinate + NADH + H+ (R04426, EC 1.1.1.85). Catalysed by 3-isopropylmalate dehydrogenase: leuB-1 (IE4771_CH00973), leuB-2 (IE4771_CH04430), IE4771_PA00079. Then: 4-Methyl-2-oxopentanoate + CO2 <=> (2S)-2-Isopropyl-3-oxosuccinate (R01652). Non-enzymatic.

Fatty acid biosynthesis, initiation (module M00082, complete in this genome)
1) Acetyl-CoA <=> Malonyl-CoA. ATP + Acetyl-CoA + HCO3- <=> ADP + Orthophosphate + Malonyl-CoA (R00742, EC 6.4.1.2). Catalysed by acetyl-CoA carboxylase, biotin carboxylase subunit: accC-1 (IE4771_CH01979), accC-2 (IE4771_PE00657); acetyl-CoA carboxylase carboxyl transferase subunit alpha: accA (IE4771_CH04145); acetyl-CoA carboxylase carboxyl transferase subunit beta: accD (IE4771_CH00023); acetyl-CoA carboxylase biotin carboxyl carrier protein: accB-1 (IE4771_CH01980), accB-2 (IE4771_PE00658).
2) Malonyl-CoA <=> Malonyl-[acyl-carrier protein]. Malonyl-CoA + Acyl-carrier protein <=> CoA + Malonyl-[acyl-carrier protein] (R01626, EC 2.3.1.39). Catalysed by [acyl-carrier-protein] S-malonyltransferase: fabD (IE4771_CH01501).
3) From the substrate of step 1: Acetyl-CoA <=> Acetyl-[acyl-carrier protein]. Reaction R01624. No gene is listed for this step.
4) Acetyl-[acyl-carrier protein] + Malonyl-[acyl-carrier protein] <=> Acetoacetyl-[acp]. Reaction R04355 (fabB, IE4771_PD00632, fabF-1, fabF-2, fabF-3, IE4771_CH02612), as in step 1 of module M00083.
Alternative to steps 3-4: Acetyl-CoA + Malonyl-[acyl-carrier protein] <=> Acetoacetyl-[acp]. Acetyl-CoA + Malonyl-[acyl-carrier protein] <=> Acetoacetyl-[acp] + CoA + CO2 (R10707, EC 2.3.1.180). Catalysed by 3-oxoacyl-[acyl-carrier-protein] synthase III: fabH (IE4771_CH01584).

dTDP-L-Rha biosynthesis, Glc-1P => dTDP-L-Rha (module M00793, complete in this genome)
1) D-Glucose 1-phosphate <=> dTDP-glucose. dTTP + D-Glucose 1-phosphate <=> Diphosphate + dTDP-glucose (R02328, EC 2.7.7.24). Catalysed by glucose-1-phosphate thymidylyltransferase: rmlA (IE4771_CH01567).
2) dTDP-glucose <=> dTDP-4-oxo-6-deoxy-D-glucose. dTDP-glucose <=> dTDP-4-oxo-6-deoxy-D-glucose + H2O (R06513, EC 4.2.1.46). Catalysed by dTDP-glucose 4,6-dehydratase: rfbB (IE4771_CH01569).
3) dTDP-4-oxo-6-deoxy-D-glucose <=> dTDP-4-dehydro-beta-L-rhamnose (R06514, EC 5.1.3.13). Catalysed by dTDP-4-dehydrorhamnose 3,5-epimerase: rfbC-1 (IE4771_CH00257), rfbC-2 (IE4771_CH01570).
4) dTDP-4-dehydro-beta-L-rhamnose <=> dTDP-L-rhamnose. dTDP-L-rhamnose + NADP+ <=> dTDP-4-dehydro-beta-L-rhamnose + NADPH + H+ (R02777, EC 1.1.1.133). Catalysed by dTDP-4-dehydrorhamnose reductase: rfbD (IE4771_CH01568).

Lipoic acid biosynthesis, plants and bacteria, octanoyl-ACP => dihydrolipoyl-E2/H (module M00881, complete in this genome)
1) Octanoyl-[acp] <=> [Lipoyl-carrier protein E2]-N6-octanoyl-L-lysine. Octanoyl-[acp] + Lipoyl-carrier protein E2 <=> [Lipoyl-carrier protein E2]-N6-octanoyl-L-lysine + Acyl-carrier protein (R12427, EC 2.3.1.181). Catalysed by lipoyl(octanoyl) transferase: lipB (IE4771_CH02363).
2) [Lipoyl-carrier protein E2]-N6-octanoyl-L-lysine <=> Enzyme N6-(dihydrolipoyl)lysine. [Lipoyl-carrier protein E2]-N6-octanoyl-L-lysine + [Fe-S] cluster scaffold protein carrying a [4Fe-4S]2+ cluster + 2 S-Adenosyl-L-methionine + 2 Reduced [2Fe-2S] ferredoxin + 8 H+ <=> Enzyme N6-(dihydrolipoyl)lysine + [Fe-S] cluster scaffold protein + 2 Hydrogen sulfide + 4 Fe2+ + 2 L-Methionine + 2 5'-Deoxyadenosine + 2 Oxidized [2Fe-2S] ferredoxin (R12423, EC 2.8.1.8). Catalysed by lipoyl synthase: lipA (IE4771_CH02073).
3) From the substrate of step 1: Octanoyl-[acp] <=> [Glycine cleavage system H]-N6-octanoyl-L-lysine. Octanoyl-[acp] + Glycine cleavage system H <=> [Glycine cleavage system H]-N6-octanoyl-L-lysine + Acyl-carrier protein (R12428, EC 2.3.1.181). Catalysed by lipoyl(octanoyl) transferase: lipB.
4) [Glycine cleavage system H]-N6-octanoyl-L-lysine <=> Dihydrolipoylprotein. [Glycine cleavage system H]-N6-octanoyl-L-lysine + [Fe-S] cluster scaffold protein carrying a [4Fe-4S]2+ cluster + 2 S-Adenosyl-L-methionine + 2 Reduced [2Fe-2S] ferredoxin + 8 H+ <=> Dihydrolipoylprotein + [Fe-S] cluster scaffold protein + 2 Hydrogen sulfide + 4 Fe2+ + 2 L-Methionine + 2 5'-Deoxyadenosine + 2 Oxidized [2Fe-2S] ferredoxin (R12424, EC 2.8.1.8). Catalysed by lipoyl synthase: lipA.

Guanine ribonucleotide degradation, GMP => Urate (module M00959, complete in this genome)
1) GMP <=> Guanosine. GMP + H2O <=> Guanosine + Orthophosphate (R01227, EC 3.1.3.5). Catalysed by 5'/3'-nucleotidase: surE; 5'-nucleotidase / UDP-sugar diphosphatase: IE4771_CH03869.
2) Guanosine <=> Guanine. Guanosine + Orthophosphate <=> Guanine + alpha-D-Ribose 1-phosphate (R02147, EC 2.4.2.1). Catalysed by purine-nucleoside phosphorylase: deoD; purine-nucleoside/S-methyl-5'-thioadenosine phosphorylase / adenosine deaminase: IE4771_CH03277.
3) Guanine <=> Xanthine. Guanine + H2O <=> Xanthine + Ammonia (R01676, EC 3.5.4.3). Catalysed by guanine deaminase: guaD (IE4771_CH03393).
4) Xanthine <=> Urate. Reaction R02103 (xdhA, xdhB), as in step 7 of module M00958.

Ectoine degradation, ectoine => aspartate (module M00919, complete in this genome)
1) Ectoine <=> N(alpha)-Acetyl-L-2,4-diaminobutyrate. Ectoine + H2O <=> N(alpha)-Acetyl-L-2,4-diaminobutyrate (R09800, EC 3.5.4.44). Catalysed by ectoine hydrolase: IE4771_PB00253, eutD (IE4771_PD00200).
2) N(alpha)-Acetyl-L-2,4-diaminobutyrate <=> L-2,4-Diaminobutanoate. N(alpha)-Acetyl-L-2,4-diaminobutyrate + H2O <=> L-2,4-Diaminobutanoate + Acetate (R09801, EC 3.5.1.125). Catalysed by N2-acetyl-L-2,4-diaminobutanoate deacetylase: eutE (IE4771_PD00199).
3) L-2,4-Diaminobutanoate <=> L-Aspartate 4-semialdehyde. L-Glutamate + L-Aspartate 4-semialdehyde <=> 2-Oxoglutarate + L-2,4-Diaminobutanoate (R06977, EC 2.6.1.76). Catalysed by diaminobutyrate-2-oxoglutarate transaminase: ectB-1 (IE4771_PA00031), ectB-2 (IE4771_PB00122); L-2,4-diaminobutyrate transaminase: IE4771_PB00263, IE4771_PD00211.
4) L-Aspartate 4-semialdehyde <=> L-Aspartate. L-Aspartate 4-semialdehyde + NAD+ + H2O <=> L-Aspartate + NADH + H+ (R09805, EC 1.2.1.-). Catalysed by aspartate-semialdehyde dehydrogenase: IE4771_PD00210.

Thiamine salvage pathway, HMP/HET => TMP (module M00899, complete in this genome)
1) 5-(2-Hydroxyethyl)-4-methylthiazole <=> 4-Methyl-5-(2-phosphooxyethyl)thiazole. ATP + 5-(2-Hydroxyethyl)-4-methylthiazole <=> ADP + 4-Methyl-5-(2-phosphooxyethyl)thiazole (R04448, EC 2.7.1.50). Catalysed by hydroxyethylthiazole kinase: thiM (IE4771_PC00273).
2) New starting compound: 4-Amino-5-hydroxymethyl-2-methylpyrimidine <=> 4-Amino-2-methyl-5-(phosphooxymethyl)pyrimidine. ATP + 4-Amino-5-hydroxymethyl-2-methylpyrimidine <=> ADP + 4-Amino-2-methyl-5-(phosphooxymethyl)pyrimidine (R03471, EC 2.7.1.49). Catalysed by hydroxymethylpyrimidine/phosphomethylpyrimidine kinase: thiD (IE4771_PC00271).
3) 4-Amino-2-methyl-5-(phosphooxymethyl)pyrimidine <=> 4-Amino-5-hydroxymethyl-2-methylpyrimidine diphosphate. ATP + 4-Amino-2-methyl-5-(phosphooxymethyl)pyrimidine <=> ADP + 4-Amino-5-hydroxymethyl-2-methylpyrimidine diphosphate (R04509, EC 2.7.4.7). Catalysed by hydroxymethylpyrimidine/phosphomethylpyrimidine kinase: thiD.
4) 4-Amino-5-hydroxymethyl-2-methylpyrimidine diphosphate + 4-Methyl-5-(2-phosphooxyethyl)thiazole <=> Thiamin monophosphate. 4-Amino-5-hydroxymethyl-2-methylpyrimidine diphosphate + 4-Methyl-5-(2-phosphooxyethyl)thiazole <=> Diphosphate + Thiamin monophosphate (R03223, EC 2.5.1.3). Catalysed by thiamine-phosphate pyrophosphorylase: IE4771_CH03824, thiE-1 (IE4771_PC00272), thiE-2 (IE4771_PE00431).

Serine biosynthesis, glycerate-3P => serine (module M00020, complete in this genome)
1) 3-Phospho-D-glycerate <=> 3-Phosphonooxypyruvate. 3-Phospho-D-glycerate + NAD+ <=> 3-Phosphonooxypyruvate + NADH + H+ (R01513, EC 1.1.1.95). Catalysed by D-3-phosphoglycerate dehydrogenase / 2-oxoglutarate reductase: IE4771_CH00807, IE4771_CH02340, serA-1 (IE4771_CH03744), serA-2 (IE4771_PA00044), IE4771_PD00388.
2) 3-Phosphonooxypyruvate <=> O-Phospho-L-serine. O-Phospho-L-serine + 2-Oxoglutarate <=> 3-Phosphonooxypyruvate + L-Glutamate (R04173, EC 2.6.1.52). Catalysed by phosphoserine aminotransferase: serC (IE4771_CH03745).
3) O-Phospho-L-serine <=> L-Serine. O-Phospho-L-serine + H2O <=> L-Serine + Orthophosphate (R00582, EC 3.1.3.3). Catalysed by phosphoserine phosphatase: IE4771_CH02962.

Phenylalanine biosynthesis, chorismate => phenylpyruvate => phenylalanine (module M00024, complete in this genome)
1) Chorismate <=> Prephenate (R01715, EC 5.4.99.5). Catalysed by chorismate mutase: IE4771_CH04292.
2) Prephenate <=> Phenylpyruvate. Prephenate <=> Phenylpyruvate + H2O + CO2 (R01373, EC 4.2.1.51). Catalysed by prephenate dehydratase: IE4771_CH00149.
3) Phenylpyruvate <=> L-Phenylalanine. L-Phenylalanine + 2-Oxoglutarate <=> Phenylpyruvate + L-Glutamate (R00694, EC 2.6.1.1, 2.6.1.57, 2.6.1.9). Catalysed by aspartate aminotransferase: aatA-1, aatA-2; histidinol-phosphate aminotransferase: IE4771_CH01422, hisC-1, hisC-2, hisC-3; aromatic-amino-acid transaminase: IE4771_PD00279.

Tyrosine biosynthesis, chorismate => arogenate => tyrosine (module M00040, complete in this genome)
1) Chorismate <=> Prephenate. Reaction R01715 (IE4771_CH04292), as in step 1 of module M00024.
2) Prephenate <=> L-Arogenate. Oxaloacetate + L-Arogenate <=> L-Aspartate + Prephenate (R01731, EC 2.6.1.57). Catalysed by aromatic-amino-acid transaminase: IE4771_PD00279.
3) L-Arogenate <=> L-Tyrosine. L-Arogenate + NAD+ <=> L-Tyrosine + CO2 + NADH + H+ (R00732, EC 1.3.1.43). Catalysed by cyclohexadieny/prephenate dehydrogenase: tyrC (IE4771_CH04125).

Proline biosynthesis, glutamate => proline (module M00015, complete in this genome)
1) L-Glutamate <=> L-Glutamyl 5-phosphate. ATP + L-Glutamate <=> ADP + L-Glutamyl 5-phosphate (R00239, EC 2.7.2.11). Catalysed by glutamate 5-kinase: proB (IE4771_CH04404).
2) L-Glutamyl 5-phosphate <=> L-Glutamate 5-semialdehyde. L-Glutamate 5-semialdehyde + Orthophosphate + NADP+ <=> L-Glutamyl 5-phosphate + NADPH + H+ (R03313, EC 1.2.1.41). Catalysed by glutamate-5-semialdehyde dehydrogenase: proA (IE4771_CH04405).
3) L-Glutamate 5-semialdehyde <=> (S)-1-Pyrroline-5-carboxylate. L-Glutamate 5-semialdehyde <=> (S)-1-Pyrroline-5-carboxylate + H2O (R03314). Non-enzymatic.
4) (S)-1-Pyrroline-5-carboxylate <=> L-Proline. L-Proline + NADP+ <=> (S)-1-Pyrroline-5-carboxylate + NADPH + H+ (R01251, EC 1.5.1.2). Catalysed by pyrroline-5-carboxylate reductase: proC (IE4771_CH03271), IE4771_PD00490.

Propanoyl-CoA metabolism, propanoyl-CoA => succinyl-CoA (module M00741, complete in this genome)
1) Propanoyl-CoA <=> (S)-Methylmalonyl-CoA. ATP + Propanoyl-CoA + HCO3- <=> ADP + Orthophosphate + (S)-Methylmalonyl-CoA (R01859, EC 6.4.1.3). Catalysed by propionyl-CoA carboxylase alpha subunit: pccA (IE4771_CH02366); propionyl-CoA carboxylase beta subunit: pccB (IE4771_CH02372).
2) (S)-Methylmalonyl-CoA <=> (R)-Methylmalonyl-CoA. (R)-Methylmalonyl-CoA <=> (S)-Methylmalonyl-CoA (R02765, EC 5.1.99.1). Catalysed by methylmalonyl-CoA/ethylmalonyl-CoA epimerase: IE4771_CH01674.
3) (R)-Methylmalonyl-CoA <=> Succinyl-CoA (R00833, EC 5.4.99.2). Catalysed by methylmalonyl-CoA mutase: bhbA (IE4771_PE00526).

UDP-Glc biosynthesis, Glc => UDP-Glc (module M00549, complete in this genome)
1) alpha-D-Glucose <=> alpha-D-Glucose 6-phosphate. ATP + alpha-D-Glucose <=> ADP + alpha-D-Glucose 6-phosphate (R01786, EC 2.7.1.2). Catalysed by glucokinase: glk (IE4771_CH00192); glucokinase: IE4771_CH02330.
2) alpha-D-Glucose 6-phosphate <=> D-Glucose 1-phosphate. D-Glucose 1-phosphate <=> alpha-D-Glucose 6-phosphate (R00959, EC 5.4.2.2). Catalysed by phosphoglucomutase: pgm (IE4771_CH03914).
3) D-Glucose 1-phosphate <=> UDP-glucose. UTP + D-Glucose 1-phosphate <=> Diphosphate + UDP-glucose (R00289, EC 2.7.7.9). Catalysed by UTP--glucose-1-phosphate uridylyltransferase: exoN (IE4771_CH03875).

Betaine biosynthesis, choline => betaine (module M00555, complete in this genome)
1) Choline <=> Betaine aldehyde. Choline + Acceptor <=> Betaine aldehyde + Reduced acceptor (R01025, EC 1.1.99.1). Catalysed by choline dehydrogenase: betA (IE4771_CH01202).
2) Betaine aldehyde <=> Betaine. Betaine aldehyde + NAD+ + H2O <=> Betaine + NADH + 2 H+ (R02565, EC 1.2.1.8). Catalysed by betaine-aldehyde dehydrogenase: betB (IE4771_CH01203), IE4771_PD00481. Alternatively: Betaine aldehyde + NADP+ + H2O <=> Betaine + NADPH + 2 H+ (R02566, EC 1.2.1.8). Catalysed by betaine-aldehyde dehydrogenase: betB, IE4771_PD00481.

Assimilatory nitrate reduction, nitrate => ammonia (module M00531, complete in this genome)
1) Nitrate <=> Nitrite. Nitrite + Acceptor + H2O <=> Nitrate + Reduced acceptor (R00798, EC 1.7.99.-). Catalysed by assimilatory nitrate reductase catalytic subunit: nasA (IE4771_CH01866).
2) Nitrite <=> Ammonia. Ammonia + 3 NAD+ + 2 H2O <=> Nitrite + 3 NADH + 3 H+ (R00787, EC 1.7.1.4). Catalysed by nitrite reductase [NAD(P)H] small subunit: nirD (IE4771_CH01867); nitrite reductase [NAD(P)H] large subunit: nirB (IE4771_CH01868). Alternatively: Ammonia + 3 NADP+ + 2 H2O <=> Nitrite + 3 NADPH + 3 H+ (R00789, EC 1.7.1.4). Catalysed by nitrite reductase [NAD(P)H] small subunit: nirD; nitrite reductase [NAD(P)H] large subunit: nirB.

Phosphatidylcholine (PC) biosynthesis, PE => PC (module M00091, complete in this genome)
1) Phosphatidylethanolamine <=> Phosphatidyl-N-methylethanolamine. S-Adenosyl-L-methionine + Phosphatidylethanolamine <=> S-Adenosyl-L-homocysteine + Phosphatidyl-N-methylethanolamine (R02056, EC 2.1.1.17). Catalysed by phosphatidylethanolamine/phosphatidyl-N-methylethanolamine N-methyltransferase: IE4771_CH00339, IE4771_CH00487, IE4771_CH01274, IE4771_PB00035.
2) Phosphatidyl-N-methylethanolamine <=> Phosphatidyl-N-dimethylethanolamine. S-Adenosyl-L-methionine + Phosphatidyl-N-methylethanolamine <=> S-Adenosyl-L-homocysteine + Phosphatidyl-N-dimethylethanolamine (R03424, EC 2.1.1.71). Catalysed by phosphatidylethanolamine/phosphatidyl-N-methylethanolamine N-methyltransferase: IE4771_CH00339, IE4771_CH00487, IE4771_CH01274, IE4771_PB00035.
3) Phosphatidyl-N-dimethylethanolamine <=> Phosphatidylcholine. S-Adenosyl-L-methionine + Phosphatidyl-N-dimethylethanolamine <=> S-Adenosyl-L-homocysteine + Phosphatidylcholine (R01320, EC 2.1.1.71). Catalysed by phosphatidylethanolamine/phosphatidyl-N-methylethanolamine N-methyltransferase: IE4771_CH00339, IE4771_CH00487, IE4771_CH01274, IE4771_PB00035.

Phosphatidylethanolamine (PE) biosynthesis, PA => PS => PE (module M00093, complete in this genome)
1) Phosphatidate <=> CDP-diacylglycerol. CTP + Phosphatidate <=> Diphosphate + CDP-diacylglycerol (R01799, EC 2.7.7.41). Catalysed by phosphatidate cytidylyltransferase: cdsA (IE4771_CH02049), IE4771_PE00469.
2) CDP-diacylglycerol <=> Phosphatidylserine. CDP-diacylglycerol + L-Serine <=> CMP + Phosphatidylserine (R01800, EC 2.7.8.8). Catalysed by CDP-diacylglycerol---serine O-phosphatidyltransferase: pssA (IE4771_CH01471).
3) Phosphatidylserine <=> Phosphatidylethanolamine. Phosphatidylserine <=> Phosphatidylethanolamine + CO2 (R02055, EC 4.1.1.65). Catalysed by phosphatidylserine decarboxylase: psd (IE4771_CH01472).

Arginine biosynthesis, ornithine => arginine (module M00844, complete in this genome)
1) Carbamoyl phosphate + L-Ornithine <=> L-Citrulline. Carbamoyl phosphate + L-Ornithine <=> Orthophosphate + L-Citrulline (R01398, EC 2.1.3.3). Catalysed by ornithine carbamoyltransferase: argF (IE4771_CH00585), IE4771_CH03014.
2) L-Citrulline + L-Aspartate <=> N-(L-Arginino)succinate. ATP + L-Citrulline + L-Aspartate <=> AMP + Diphosphate + N-(L-Arginino)succinate (R01954, EC 6.3.4.5). Catalysed by argininosuccinate synthase: IE4771_CH02728, argG (IE4771_CH04258).
3) N-(L-Arginino)succinate <=> L-Arginine + Fumarate. N-(L-Arginino)succinate <=> Fumarate + L-Arginine (R01086, EC 4.3.2.1). Catalysed by argininosuccinate lyase: argH (IE4771_CH04111).

UDP-Xyl/L-Ara biosynthesis, UDP-Glc => UDP-Xyl => UDP-L-Ala (module M00997, complete in this genome)
1) UDP-glucose <=> UDP-glucuronate. UDP-glucose + H2O + 2 NAD+ <=> UDP-glucuronate + 2 NADH + 2 H+ (R00286, EC 1.1.1.22). Catalysed by UDPglucose 6-dehydrogenase: rkpK (IE4771_CH03506).
2) UDP-glucuronate <=> UDP-D-xylose. UDP-glucuronate <=> UDP-D-xylose + CO2 (R01384, EC 4.1.1.35). Catalysed by UDP-glucuronate decarboxylase: IE4771_CH00074, IE4771_PE00386, IE4771_PE00399.
3) UDP-D-xylose <=> UDP-L-arabinose. UDP-L-arabinose <=> UDP-D-xylose (R01473, EC 5.1.3.5). Catalysed by UDP-arabinose 4-epimerase: exoB-1 (IE4771_CH00075).

UDP-QuiNAc biosynthesis, UDP-GlcNAc => UDP-QuiNAc (module M01009, complete in this genome)
1) UDP-N-acetyl-alpha-D-glucosamine <=> UDP-2-acetamido-4-dehydro-2,6-dideoxyglucose. UDP-N-acetyl-alpha-D-glucosamine <=> UDP-2-acetamido-4-dehydro-2,6-dideoxyglucose + H2O (R10266, EC 4.2.1.135). Catalysed by UDP-N-acetylglucosamine 4,6-dehydratase: IE4771_CH00815, IE4771_PE00328.
2) UDP-2-acetamido-4-dehydro-2,6-dideoxyglucose <=> UDP-2-acetamido-2,6-dideoxy-alpha-D-glucose. UDP-2-acetamido-4-dehydro-2,6-dideoxyglucose + NADPH + H+ <=> UDP-2-acetamido-2,6-dideoxy-alpha-D-glucose + NADP+ (R12556, EC 1.1.1.426). Catalysed by UDP-N-acetyl-alpha-D-quinovosamine dehydrogenase: IE4771_CH03107. Alternatively: UDP-2-acetamido-4-dehydro-2,6-dideoxyglucose + NADH + H+ <=> UDP-2-acetamido-2,6-dideoxy-alpha-D-glucose + NAD+ (R12760, EC 1.1.1.426). Catalysed by UDP-N-acetyl-alpha-D-quinovosamine dehydrogenase: IE4771_CH03107.

Cysteine biosynthesis, serine => cysteine (module M00021, complete in this genome)
1) L-Serine <=> O-Acetyl-L-serine. L-Serine + Acetyl-CoA <=> O-Acetyl-L-serine + CoA (R00586, EC 2.3.1.30). Catalysed by serine O-acetyltransferase: cysE-1 (IE4771_CH02016), cysE-2 (IE4771_CH03949).
2) O-Acetyl-L-serine + Hydrogen sulfide <=> L-Cysteine. O-Acetyl-L-serine + Hydrogen sulfide <=> L-Cysteine + Acetate (R00897, EC 2.5.1.47). Catalysed by cysteine synthase: cysK (IE4771_CH00358), cysB (IE4771_CH01859).

Polyamine biosynthesis, arginine => ornithine => putrescine (module M00134, complete in this genome)
1) L-Arginine <=> L-Ornithine. L-Arginine + H2O <=> L-Ornithine + Urea (R00551, EC 3.5.3.1). Catalysed by arginase: arcB (IE4771_CH04174).
2) L-Ornithine <=> Putrescine. L-Ornithine <=> Putrescine + CO2 (R00670, EC 4.1.1.17). Catalysed by ornithine decarboxylase: IE4771_CH03952.

Glutathione biosynthesis, glutamate => glutathione (module M00118, complete in this genome)
1) L-Glutamate <=> gamma-L-Glutamyl-L-cysteine. ATP + L-Glutamate + L-Cysteine <=> ADP + Orthophosphate + gamma-L-Glutamyl-L-cysteine (R00894, EC 6.3.2.2). Catalysed by glutamate---cysteine ligase: gsh (IE4771_CH00838).
2) gamma-L-Glutamyl-L-cysteine <=> Glutathione. ATP + gamma-L-Glutamyl-L-cysteine + Glycine <=> ADP + Orthophosphate + Glutathione (R00497, EC 6.3.2.3). Catalysed by glutathione synthase: gshB (IE4771_CH00346).

CAM (Crassulacean acid metabolism), light (module M00169, complete in this genome)
1) (S)-Malate <=> Pyruvate + CO2. (S)-Malate + NADP+ <=> Pyruvate + CO2 + NADPH + H+ (R00216, EC 1.1.1.40). Catalysed by malate dehydrogenase (oxaloacetate-decarboxylating)(NADP+): tme (IE4771_CH00427), IE4771_CH02486.
2) Pyruvate <=> Phosphoenolpyruvate. ATP + Pyruvate + Orthophosphate <=> AMP + Phosphoenolpyruvate + Diphosphate (R00206, EC 2.7.9.1). Catalysed by pyruvate, orthophosphate dikinase: ppdK (IE4771_CH01055).

Glycogen degradation, glycogen => glucose-6P (module M00855, complete in this genome)
1) Starch <=> D-Glucose 1-phosphate. Starch + Orthophosphate <=> Amylose + D-Glucose 1-phosphate (R02111, EC 2.4.1.1). Catalysed by glycogen phosphorylase: glgP (IE4771_CH03910); 4-alpha-glucanotransferase: IE4771_PD00263; glycogen debranching enzyme: glgX-1 (IE4771_CH03915).
2) D-Glucose 1-phosphate <=> D-Glucose 6-phosphate (R08639, EC 5.4.2.2). Catalysed by phosphoglucomutase: pgm.

Proline degradation, proline => glutamate (module M00970, complete in this genome)
1) L-Proline <=> (S)-1-Pyrroline-5-carboxylate. L-Proline + Quinone <=> (S)-1-Pyrroline-5-carboxylate + Hydroquinone (R01253, EC 1.5.5.2). Catalysed by RHH-type transcriptional regulator, proline utilization regulon repressor / proline dehydrogenase / delta 1-pyrroline-5-carboxylate dehydrogenase: putA (IE4771_PD00393).
2) (S)-1-Pyrroline-5-carboxylate <=> L-Glutamate 5-semialdehyde. L-Glutamate 5-semialdehyde <=> (S)-1-Pyrroline-5-carboxylate + H2O (R03314). Non-enzymatic.
3) L-Glutamate 5-semialdehyde <=> L-Glutamate. L-Glutamate 5-semialdehyde + NADP+ + H2O <=> L-Glutamate + NADPH + H+ (R13148, EC 1.2.1.88). Catalysed by RHH-type transcriptional regulator, proline utilization regulon repressor / proline dehydrogenase / delta 1-pyrroline-5-carboxylate dehydrogenase: putA.

GDP-L-Fuc biosynthesis, GDP-Man => GDP-L-Fuc (module M01016, complete in this genome)
1) GDP-mannose <=> GDP-4-dehydro-6-deoxy-D-mannose. GDP-mannose <=> GDP-4-dehydro-6-deoxy-D-mannose + H2O (R00888, EC 4.2.1.47). Catalysed by GDPmannose 4,6-dehydratase: noeL-1 (IE4771_CH00817), noeL-2 (IE4771_PE00388).
2) GDP-4-dehydro-6-deoxy-D-mannose <=> GDP-L-fucose. GDP-L-fucose + NADP+ <=> GDP-4-dehydro-6-deoxy-D-mannose + NADPH + H+ (R05692, EC 1.1.1.271). Catalysed by GDP-L-fucose synthase: IE4771_CH00818.

beta-Oxidation (module M00087, partly present)
1) Palmitoyl-CoA <=> trans-Hexadec-2-enoyl-CoA. Palmitoyl-CoA + FAD <=> trans-Hexadec-2-enoyl-CoA + FADH2 (R01279, EC 1.3.8.7). Catalysed by acyl-CoA dehydrogenase: IE4771_CH04379, IE4771_PE00577.
